Tryptophan metabolism in Rhodomicrobium vannielii ATCC 17100
Subsystem of KBase model GCF_000166055.1, a genome-scale metabolic model of Rhodomicrobium vannielii ATCC 17100. It holds 3 reactions and 2 genes.
The model file names no subsystems; reactions are grouped by the subsystem or pathway that their identifiers have in BiGG, VMH, KEGG or MetaCyc, so a group may be only a fragment of its pathway.

1. L-Tryptophan decarboxy-lyase (rxn00484_c0), EC 4.1.1.105, 4.1.1.28
   L-Tryptophan + H+ => CO2 + Tryptamine  (cytosol)
   Genes: RVAN_RS16200

2. L-tryptophan indole-lyase (deaminating; pyruvate-forming) (rxn00473_c0), EC 4.1.99.1
   H2O + L-Tryptophan => NH3 + Pyruvate + indol  (cytosol)
   Genes: RVAN_RS13205

3. 3-(indol-3-yl)pyruvate carboxy-lyase [(2-indol-3-yl)acetaldehyde-forming] (rxn01450_c0), EC 4.1.1.43, 4.1.1.74
   H+ + Indolepyruvate => CO2 + Indoleacetaldehyde  (cytosol)
   Genes: RVAN_RS16200

Genes: RVAN_RS16200, RVAN_RS13205